S-Adenosyl-L-Methionine Biosynthesis (SMP0435088)

Organism: Alistipes finegoldii DSM 17242
Category: Metabolite Pathway / Metabolic
Propagated by homology from SMP0000857

Description
S-adenosyl-L-methionine biosynthesis(SAM) is synthesized in the cytosol of the cell from L-methionine and ATP. This reaction is catalyzed by methionine adenosyltransferase. L methione is taken up from the environment through a complex reaction coupled transport and then proceeds too synthesize the s adenosylmethionine through a adenosylmethionine synthase. S-adenosylmethionine then interacts with a hydrogen ion through an adenosylmethionine decarboxylase resulting in a carbon dioxide and a S-adenosyl 3-methioninamine. This compound interacts with a putrescine through a spermidine synthase resulting in a spermidine, a hydrogen ion and a S-methyl-5'-thioadenosine. The latter compound is degraded by interacting with a water molecule through a 5' methylthioadenosine nucleosidase resulting in an adenine and a S-methylthioribose which is then release into the environment